# De Novo Triacylglycerol Biosynthesis TG(20:3(5Z,8Z,11Z)/18:1(11Z)/18:2(9Z,12Z)) (SMP0023132, PW024007)

Organism: Homo sapiens
Category: Metabolic

## Steps
1. NADH + Dihydroxyacetone phosphate + Hydrogen Ion => NAD + Glycerol 3-phosphate; catalyst: Glycerol-3-phosphate dehydrogenase [NAD(+)], cytoplasmic (GPD1)
2. Meadoyl-CoA + Glycerol 3-phosphate => Coenzyme A + LPA(20:3(5Z,8Z,11Z)/0:0); catalyst: Glycerol-3-phosphate acyltransferase 1, mitochondrial (GPAM)
3. LPA(20:3(5Z,8Z,11Z)/0:0) + cis-Vaccenoyl-CoA => Coenzyme A + PA(20:3(5Z,8Z,11Z)/18:1(11Z)); catalyst: 1-acyl-sn-glycerol-3-phosphate acyltransferase alpha (AGPAT1)
4. Water + PA(20:3(5Z,8Z,11Z)/18:1(11Z)) => DG(20:3(5Z,8Z,11Z)/18:1(11Z)/0:0) + Phosphate; catalyst: Phosphatidate phosphatase LPIN1 (LPIN1)
5. Linoleoyl-CoA + DG(20:3(5Z,8Z,11Z)/18:1(11Z)/0:0) => Coenzyme A + TG(20:3(5Z,8Z,11Z)/18:1(11Z)/18:2(9Z,12Z)); catalyst: Diacylglycerol O-acyltransferase 1 (DGAT1)

## Linked pathways
Glycolysis via Dihydroxyacetone phosphate

## Proteins
Glycerol-3-phosphate acyltransferase 1, mitochondrial (GPAM, Q9HCL2); Glycerol-3-phosphate dehydrogenase [NAD(+)], cytoplasmic (GPD1, P21695); 1-acyl-sn-glycerol-3-phosphate acyltransferase alpha (AGPAT1, Q99943); Diacylglycerol O-acyltransferase 1 (DGAT1, O75907); Phosphatidate phosphatase LPIN1 (LPIN1, Q14693)

## Metabolites
Coenzyme A; DG(20:3(5Z,8Z,11Z)/18:1(11Z)/0:0); Dihydroxyacetone phosphate; Glycerol 3-phosphate; Hydrogen Ion; LPA(20:3(5Z,8Z,11Z)/0:0); Linoleoyl-CoA; Meadoyl-CoA; NAD; NADH; PA(20:3(5Z,8Z,11Z)/18:1(11Z)); Phosphate; TG(20:3(5Z,8Z,11Z)/18:1(11Z)/18:2(9Z,12Z)); Water; cis-Vaccenoyl-CoA

## Summary
A triglyceride (TG, triacylglycerol, TAG, or triacylglyceride) is an ester derived from glycerol and three fatty acids. Triglycerides are the main constituents of body fat in humans and other animals, as well as vegetable fat. They are also present in the blood to enable the bidirectional transference of adipose fat and blood glucose from the liver, and are a major component of human skin oils. (Wikipedia) De novo biosynthesis of triglycerides is also known as the phosphatidic acid pathway, and it is mainly associated with the liver and adipose tissue. All membrane-localized enzymes are coloured dark green in the image. First, dihydroxyacetone phosphate (or glycerone phosphate) from glycolysis is used by the cytosolic enzyme glycerol-3-phosphate dehydrogenase [NAD(+)] to synthesize sn-glycerol 3-phosphate. Second, the mitochondrial outer membrane enzyme glycerol-3-phosphate acyltransferase esterifies an acyl-group to the sn-1 position of sn-glycerol 3-phosphate to form 1-acyl-sn-glycerol 3-phosphate (lysophosphatidic acid or LPA). The next three steps are localized to the endoplasmic reticulum membrane. The enzyme 1-acyl-sn-glycerol-3-phosphate acyltransferase converts LPA into phosphatidic acid (1,2-diacyl-sn-glycerol 3-phosphate) by esterifying an acyl-group to the sn-2 position of the glycerol backbone. Next, magnesium-dependent phosphatidate phosphatase catalyzes the conversion of phosphatidic acid into diacylglycerol. Last, the enzyme diacylglycerol O-acyltransferase synthesizes triacylglycerol from diacylglycerol and a fatty acyl-CoA.

## References
PMID 18238778, PMID 21873652, PMID 16214399, PMID 8944226, PMID 24549054, PMID 7772607, PMID 14702039, PMID 17974005